A KEGG organism pathway
Organism: Aquifex aeolicus (Prokaryotes > Bacteria > Aquificota > Aquifex)
Genes are placed on KEGG's reference pathway by orthology. The organism may not use every step.

[Reaction sequence 1]
1. Acetyl-[acyl-carrier protein] + Malonyl-[acyl-carrier protein] => Acetoacetyl-[acp]. Acetyl-[acyl-carrier protein] + Malonyl-[acyl-carrier protein] <=> Acetoacetyl-[acp] + CO2 + Acyl-carrier protein (R04355, EC 2.3.1.179). Catalysed by 3-oxoacyl-[acyl-carrier-protein] synthase II: fabF (aq_1717).
2. Acetoacetyl-[acp] => (3R)-3-Hydroxybutanoyl-[acyl-carrier protein]. (3R)-3-Hydroxybutanoyl-[acyl-carrier protein] + NADP+ <=> Acetoacetyl-[acp] + NADPH + H+ (R04533, EC 1.1.1.100). Catalysed by 3-oxoacyl-[acyl-carrier protein] reductase: fabG (aq_1716).
3. (3R)-3-Hydroxybutanoyl-[acyl-carrier protein] => But-2-enoyl-[acyl-carrier protein]. (3R)-3-Hydroxybutanoyl-[acyl-carrier protein] <=> But-2-enoyl-[acyl-carrier protein] + H2O (R04428, EC 4.2.1.59). Catalysed by 3-hydroxyacyl-[acyl-carrier-protein] dehydratase: fabZ (aq_056).
4. But-2-enoyl-[acyl-carrier protein] => Butyryl-[acp]. Butyryl-[acp] + NAD+ <=> But-2-enoyl-[acyl-carrier protein] + NADH + H+ (R04429, EC 1.3.1.9). Catalysed by enoyl-[acyl-carrier protein] reductase I: fabI (aq_1552). Alternatively: Butyryl-[acp] + NADP+ <=> But-2-enoyl-[acyl-carrier protein] + NADPH + H+ (R04430, EC 1.3.1.10). Catalysed by enoyl-[acyl-carrier protein] reductase I: fabI.
5. Butyryl-[acp] + Malonyl-[acyl-carrier protein] => 3-Oxohexanoyl-[acp]. Butyryl-[acp] + Malonyl-[acyl-carrier protein] <=> 3-Oxohexanoyl-[acp] + CO2 + Acyl-carrier protein (R04952, EC 2.3.1.179). Catalysed by 3-oxoacyl-[acyl-carrier-protein] synthase II: fabF.
6. 3-Oxohexanoyl-[acp] => (3R)-3-Hydroxyhexanoyl-[acyl-carrier protein]. (3R)-3-Hydroxyhexanoyl-[acyl-carrier protein] + NADP+ <=> 3-Oxohexanoyl-[acp] + NADPH + H+ (R04953, EC 1.1.1.100). Catalysed by 3-oxoacyl-[acyl-carrier protein] reductase: fabG.
7. (3R)-3-Hydroxyhexanoyl-[acyl-carrier protein] => trans-Hex-2-enoyl-[acp]. (3R)-3-Hydroxyhexanoyl-[acyl-carrier protein] <=> trans-Hex-2-enoyl-[acp] + H2O (R04954, EC 4.2.1.59). Catalysed by 3-hydroxyacyl-[acyl-carrier-protein] dehydratase: fabZ.
8. trans-Hex-2-enoyl-[acp] => Hexanoyl-[acp]. Hexanoyl-[acp] + NAD+ <=> trans-Hex-2-enoyl-[acp] + NADH + H+ (R04955, EC 1.3.1.9). Catalysed by enoyl-[acyl-carrier protein] reductase I: fabI. Alternatively: Hexanoyl-[acp] + NADP+ <=> trans-Hex-2-enoyl-[acp] + NADPH + H+ (R04956, EC 1.3.1.10). Catalysed by enoyl-[acyl-carrier protein] reductase I: fabI.
9. Hexanoyl-[acp] + Malonyl-[acyl-carrier protein] => 3-Oxooctanoyl-[acp]. Hexanoyl-[acp] + Malonyl-[acyl-carrier protein] <=> 3-Oxooctanoyl-[acp] + CO2 + Acyl-carrier protein (R04957, EC 2.3.1.179). Catalysed by 3-oxoacyl-[acyl-carrier-protein] synthase II: fabF.
10. 3-Oxooctanoyl-[acp] => (3R)-3-Hydroxyoctanoyl-[acyl-carrier protein]. (3R)-3-Hydroxyoctanoyl-[acyl-carrier protein] + NADP+ <=> 3-Oxooctanoyl-[acp] + NADPH + H+ (R04536, EC 1.1.1.100). Catalysed by 3-oxoacyl-[acyl-carrier protein] reductase: fabG.
11. (3R)-3-Hydroxyoctanoyl-[acyl-carrier protein] => trans-Oct-2-enoyl-[acp]. (3R)-3-Hydroxyoctanoyl-[acyl-carrier protein] <=> trans-Oct-2-enoyl-[acp] + H2O (R04537, EC 4.2.1.59). Catalysed by 3-hydroxyacyl-[acyl-carrier-protein] dehydratase: fabZ.
12. trans-Oct-2-enoyl-[acp] => Octanoyl-[acp]. Octanoyl-[acp] + NAD+ <=> trans-Oct-2-enoyl-[acp] + NADH + H+ (R04958, EC 1.3.1.9). Catalysed by enoyl-[acyl-carrier protein] reductase I: fabI. Alternatively: Octanoyl-[acp] + NADP+ <=> trans-Oct-2-enoyl-[acp] + NADPH + H+ (R04959, EC 1.3.1.10). Catalysed by enoyl-[acyl-carrier protein] reductase I: fabI.
13. Octanoyl-[acp] + Malonyl-[acyl-carrier protein] => 3-Oxodecanoyl-[acp]. Octanoyl-[acp] + Malonyl-[acyl-carrier protein] <=> 3-Oxodecanoyl-[acp] + CO2 + Acyl-carrier protein (R04960, EC 2.3.1.179). Catalysed by 3-oxoacyl-[acyl-carrier-protein] synthase II: fabF.
14. 3-Oxodecanoyl-[acp] => (3R)-3-Hydroxydecanoyl-[acyl-carrier protein]. (3R)-3-Hydroxydecanoyl-[acyl-carrier protein] + NADP+ <=> 3-Oxodecanoyl-[acp] + NADPH (R04534, EC 1.1.1.100). Catalysed by 3-oxoacyl-[acyl-carrier protein] reductase: fabG.
15. (3R)-3-Hydroxydecanoyl-[acyl-carrier protein] => trans-Dec-2-enoyl-[acp]. (3R)-3-Hydroxydecanoyl-[acyl-carrier protein] <=> trans-Dec-2-enoyl-[acp] + H2O (R04535, EC 4.2.1.59). Catalysed by 3-hydroxyacyl-[acyl-carrier-protein] dehydratase: fabZ.
16. trans-Dec-2-enoyl-[acp] => Decanoyl-[acp]. Decanoyl-[acp] + NAD+ <=> trans-Dec-2-enoyl-[acp] + NADH + H+ (R04961, EC 1.3.1.9). Catalysed by enoyl-[acyl-carrier protein] reductase I: fabI. Alternatively: Decanoyl-[acp] + NADP+ <=> trans-Dec-2-enoyl-[acp] + NADPH + H+ (R04962, EC 1.3.1.10). Catalysed by enoyl-[acyl-carrier protein] reductase I: fabI.
17. Decanoyl-[acp] + Malonyl-[acyl-carrier protein] => 3-Oxododecanoyl-[acp]. Decanoyl-[acp] + Malonyl-[acyl-carrier protein] <=> 3-Oxododecanoyl-[acp] + CO2 + Acyl-carrier protein (R04963, EC 2.3.1.179). Catalysed by 3-oxoacyl-[acyl-carrier-protein] synthase II: fabF.
18. 3-Oxododecanoyl-[acp] => (3R)-3-Hydroxydodecanoyl-[acyl-carrier protein]. (3R)-3-Hydroxydodecanoyl-[acyl-carrier protein] + NADP+ <=> 3-Oxododecanoyl-[acp] + NADPH + H+ (R04964, EC 1.1.1.100). Catalysed by 3-oxoacyl-[acyl-carrier protein] reductase: fabG.
19. (3R)-3-Hydroxydodecanoyl-[acyl-carrier protein] => trans-Dodec-2-enoyl-[acp]. (3R)-3-Hydroxydodecanoyl-[acyl-carrier protein] <=> trans-Dodec-2-enoyl-[acp] + H2O (R04965, EC 4.2.1.59). Catalysed by 3-hydroxyacyl-[acyl-carrier-protein] dehydratase: fabZ.
20. trans-Dodec-2-enoyl-[acp] => Dodecanoyl-[acyl-carrier protein]. Dodecanoyl-[acyl-carrier protein] + NAD+ <=> trans-Dodec-2-enoyl-[acp] + NADH + H+ (R04724, EC 1.3.1.9). Catalysed by enoyl-[acyl-carrier protein] reductase I: fabI. Alternatively: Dodecanoyl-[acyl-carrier protein] + NADP+ <=> trans-Dodec-2-enoyl-[acp] + NADPH + H+ (R04725, EC 1.3.1.10). Catalysed by enoyl-[acyl-carrier protein] reductase I: fabI.
21. Dodecanoyl-[acyl-carrier protein] + Malonyl-[acyl-carrier protein] => 3-Oxotetradecanoyl-[acp]. Dodecanoyl-[acyl-carrier protein] + Malonyl-[acyl-carrier protein] <=> 3-Oxotetradecanoyl-[acp] + CO2 + Acyl-carrier protein (R04726, EC 2.3.1.179). Catalysed by 3-oxoacyl-[acyl-carrier-protein] synthase II: fabF.
22. 3-Oxotetradecanoyl-[acp] => (3R)-3-Hydroxytetradecanoyl-[acyl-carrier protein]. (3R)-3-Hydroxytetradecanoyl-[acyl-carrier protein] + NADP+ <=> 3-Oxotetradecanoyl-[acp] + NADPH + H+ (R04566, EC 1.1.1.100). Catalysed by 3-oxoacyl-[acyl-carrier protein] reductase: fabG.
23. (3R)-3-Hydroxytetradecanoyl-[acyl-carrier protein] => trans-Tetradec-2-enoyl-[acp]. (3R)-3-Hydroxytetradecanoyl-[acyl-carrier protein] <=> trans-Tetradec-2-enoyl-[acp] + H2O (R04568, EC 4.2.1.59). Catalysed by 3-hydroxyacyl-[acyl-carrier-protein] dehydratase: fabZ.
24. trans-Tetradec-2-enoyl-[acp] => Tetradecanoyl-[acp]. Tetradecanoyl-[acp] + NAD+ <=> trans-Tetradec-2-enoyl-[acp] + NADH + H+ (R04966, EC 1.3.1.9). Catalysed by enoyl-[acyl-carrier protein] reductase I: fabI. Alternatively: Tetradecanoyl-[acp] + NADP+ <=> trans-Tetradec-2-enoyl-[acp] + NADPH + H+ (R04967, EC 1.3.1.10). Catalysed by enoyl-[acyl-carrier protein] reductase I: fabI.
25. Tetradecanoyl-[acp] + Malonyl-[acyl-carrier protein] => 3-Oxohexadecanoyl-[acp]. Tetradecanoyl-[acp] + Malonyl-[acyl-carrier protein] <=> 3-Oxohexadecanoyl-[acp] + CO2 + Acyl-carrier protein (R04968, EC 2.3.1.179). Catalysed by 3-oxoacyl-[acyl-carrier-protein] synthase II: fabF.
26. 3-Oxohexadecanoyl-[acp] => (3R)-3-Hydroxypalmitoyl-[acyl-carrier protein]. (3R)-3-Hydroxypalmitoyl-[acyl-carrier protein] + NADP+ <=> 3-Oxohexadecanoyl-[acp] + NADPH + H+ (R04543, EC 1.1.1.100). Catalysed by 3-oxoacyl-[acyl-carrier protein] reductase: fabG.
27. (3R)-3-Hydroxypalmitoyl-[acyl-carrier protein] => trans-Hexadec-2-enoyl-[acp]. (3R)-3-Hydroxypalmitoyl-[acyl-carrier protein] <=> trans-Hexadec-2-enoyl-[acp] + H2O (R04544, EC 4.2.1.59). Catalysed by 3-hydroxyacyl-[acyl-carrier-protein] dehydratase: fabZ.
28. trans-Hexadec-2-enoyl-[acp] => Hexadecanoyl-[acp]. Hexadecanoyl-[acp] + NAD+ <=> trans-Hexadec-2-enoyl-[acp] + NADH + H+ (R04969, EC 1.3.1.9). Catalysed by enoyl-[acyl-carrier protein] reductase I: fabI. Alternatively: Hexadecanoyl-[acp] + NADP+ <=> trans-Hexadec-2-enoyl-[acp] + NADPH + H+ (R04970, EC 1.3.1.10). Catalysed by enoyl-[acyl-carrier protein] reductase I: fabI.

[Reaction sequence 2 (genes listed for only part of it)]
1. Acetyl-CoA => Malonyl-CoA. ATP + Acetyl-CoA + HCO3- <=> ADP + Orthophosphate + Malonyl-CoA (R00742, EC 6.4.1.2). Catalysed by acetyl-CoA carboxylase, biotin carboxylase subunit: accC1 (aq_1664); acetyl-CoA carboxylase carboxyl transferase subunit alpha: accA (aq_1206); acetyl-CoA carboxylase carboxyl transferase subunit beta: accD (aq_445); acetyl-CoA carboxylase biotin carboxyl carrier protein: accB (aq_1363).
2. Malonyl-CoA => Malonyl-[acyl-carrier protein]. Malonyl-CoA + Acyl-carrier protein <=> CoA + Malonyl-[acyl-carrier protein] (R01626, EC 2.3.1.39). Catalysed by [acyl-carrier-protein] S-malonyltransferase: fabD (aq_892).
3. From the substrate of step 1: Acetyl-CoA => Acetyl-[acyl-carrier protein]. Reaction R01624. No gene is listed for this step.
4. Acetyl-[acyl-carrier protein] + Malonyl-[acyl-carrier protein] => Acetoacetyl-[acp]. Reaction R04355 (fabF), as in step 1 of reaction sequence 1.
* Alternative to steps 3-4: Acetyl-CoA + Malonyl-[acyl-carrier protein] => Acetoacetyl-[acp]. Acetyl-CoA + Malonyl-[acyl-carrier protein] <=> Acetoacetyl-[acp] + CoA + CO2 (R10707, EC 2.3.1.180). Catalysed by 3-oxoacyl-[acyl-carrier-protein] synthase III: fabH (aq_1099).

[Further reactions]
* Hexadecanoic acid => Palmitoyl-CoA. ATP + Hexadecanoic acid + CoA <=> AMP + Palmitoyl-CoA + Diphosphate (R01280, EC 6.2.1.3). Catalysed by long-chain-fatty-acid---CoA ligase: fadD (aq_999).
* Hexadecanoyl-[acp] => 3-Oxostearoyl-[acp]. Hexadecanoyl-[acp] + Malonyl-[acyl-carrier protein] <=> 3-Oxostearoyl-[acp] + Acyl-carrier protein + CO2 (R07762, EC 2.3.1.179). Catalysed by 3-oxoacyl-[acyl-carrier-protein] synthase II: fabF.
* 3-Oxostearoyl-[acp] => (3R)-3-Hydroxyoctadecanoyl-[acyl-carrier protein]. 3-Oxostearoyl-[acp] + NADPH + H+ <=> (3R)-3-Hydroxyoctadecanoyl-[acyl-carrier protein] + NADP+ (R07763, EC 1.1.1.100). Catalysed by 3-oxoacyl-[acyl-carrier protein] reductase: fabG.
* (3R)-3-Hydroxyoctadecanoyl-[acyl-carrier protein] => (2E)-Octadecenoyl-[acp]. (3R)-3-Hydroxyoctadecanoyl-[acyl-carrier protein] <=> (2E)-Octadecenoyl-[acp] + H2O (R07764, EC 2.3.1.-, 4.2.1.-). Catalysed by 3-hydroxyacyl-[acyl-carrier-protein] dehydratase: fabZ.
* (2E)-Octadecenoyl-[acp] => Octadecanoyl-[acyl-carrier protein]. (2E)-Octadecenoyl-[acp] + NADH + H+ <=> Octadecanoyl-[acyl-carrier protein] + NAD+ (R07765, EC 1.3.1.9). Catalysed by enoyl-[acyl-carrier protein] reductase I: fabI.

This pathway is Fatty acid metabolism - Aquifex aeolicus.
KEGG pathway aae01212
Class: Pathway map

[Modules complete in this genome]
* beta-Oxidation, acyl-CoA synthesis (M00086)
* Fatty acid biosynthesis, initiation (M00082)
* Fatty acid biosynthesis, elongation (M00083)
